One subsystem of Gut microbiome atlas model msp_1331, a genome-scale metabolic model of Hafnia paralvei (metagenomic species pangenome msp_1331): 14 reactions.
The model file names no subsystems; reactions are grouped by the subsystem or pathway that their identifiers have in BiGG, VMH, KEGG or MetaCyc, so a group may be only a fragment of its pathway.

reaction | equation | compartment | EC | gene rule | PMID
ATP:NAD+ 2'-phosphotransferase | ATP + NAD => NADP + ADP | cytosol | 2.7.1.23 | - | -
ATP:nicotinamide-nucleotide adenylyltransferase | ATP + Nicotinamide ribonucleotide <=> NAD + PPi | cytosol | 2.7.7.1, 2.7.7.18 | - | -
Nicotinamide-D-ribonucleotide amidohydrolase | H2O + Nicotinamide ribonucleotide => NH3 + Nicotinate ribonucleotide | cytosol | 3.5.1.42 | - | -
Nicotinate D-ribonucleotide:pyrophosphate phosphoribosyltransferase | PPi + Nicotinate ribonucleotide <=> H+ + PRPP + Niacin | cytosol | 2.4.2.11 | - | -
Nicotinate D-ribonucleoside:orthophosphate ribosyltransferase | Phosphate + Nicotinate D-ribonucleoside <=> Niacin + Ribose 1-phosphate | cytosol | 2.4.2.1 | - | -
N-Ribosylnicotinamide:orthophosphate ribosyltransferase | Phosphate + N-Ribosylnicotinamide <=> Nicotinamide + Ribose 1-phosphate | cytosol | 2.4.2.1 | - | -
Nicotinamide amidohydrolase | H2O + Nicotinamide => NH3 + Niacin | cytosol | 3.5.1.19 | - | -
ATP:nicotinamide-nucleotide adenylyltransferase | ATP + Nicotinate ribonucleotide <=> PPi + Deamido-NAD | cytosol | 2.7.7.1, 2.7.7.18 | - | -
Deamino-NAD+:ammonia ligase (AMP-forming) | ATP + NH3 + Deamido-NAD => NAD + PPi + AMP | cytosol | 6.3.1.5 | - | -
Nicotinate D-ribonucleotide phosphohydrolase | H2O + Nicotinate ribonucleotide => Phosphate + H+ + Nicotinate D-ribonucleoside | cytosol | 3.1.3.5 | - | -
Nicotinamide ribonucleotide phosphohydrolase | H2O + Nicotinamide ribonucleotide => Phosphate + H+ + N-Ribosylnicotinamide | cytosol | 3.1.3.5 | - | -
quinolinate synthase | Glycerone-phosphate + Iminoaspartate => 2 H2O + Phosphate + H+ + Quinolinate | cytosol | 2.5.1.72 | - | -
Aldehyde:oxygen oxidoreductase | H2O + O2 + 1-Methylnicotinamide => H2O2 + H+ + 1-Methyl-4-pyridone-3-carboximide | cytosol | 1.2.3.1 | - | -
Aldehyde:oxygen oxidoreductase | H2O + O2 + 1-Methylnicotinamide => H2O2 + H+ + N'-Methyl-2-pyridone-5-carboxamide | cytosol | 1.2.3.1 | - | -

Subsystem: Nicotinate and nicotinamide metabolism